One subsystem of Generated by homology with MetaCyc database (JunGeng/Microbiota-D3), a genome-scale metabolic model of Ruminococcus bromii: 3 reactions and 2 genes.

1. citrate synthase, EC 2.3.3.16, 2.3.3.1
   acetyl-CoA + oxaloacetate + H2O => citrate + CoA + H+  (system)
   Genes: WP_092978363.1

2. citrate hydro-lyase;citrate dehydratase;citrate hydro-lyase (cis-aconitate-forming);aconitase;aconitate hydratase;Cytoplasmic aconitate hydratase
   citrate <=> cis-aconitate + H2O  (system)
   Genes: WP_092974540.1

3. D-threo-isocitrate hydro-lyase (cis-aconitate-forming);aconitate hydratase;aconitase
   cis-aconitate + H2O <=> D-threo-isocitrate  (system)
   Genes: WP_092974540.1

Subsystem: glyoxylate cycle